MAG1 (Sahak212/metabolic_models): L-isoleucine degradation I
Organism: an organism or community that the file does not name
25 reactions and 4 genes.

- CoA + 3-Oxoadipyl-CoA => Acetyl-CoA + Succinyl-CoA in the cytosol. Succinyl-CoA:acetyl-CoA C-acyltransferase (EC 2.3.1.16), encoded by gnl_Prokka_MAG1_2_891687_890530. KEGG R00829; MetaNetX MNXR94967.
- Acetyl-CoA + Propionyl-CoA <=> CoA + 2-Methylacetoacetyl-CoA in the cytosol. acetyl-CoA:propanoyl-CoA 2-C-acetyltransferase (EC 2.3.1.16), encoded by gnl_Prokka_MAG1_2_891687_890530. KEGG R00927; MetaNetX MNXR95195.
- Acetyl-CoA + Butyryl-CoA <=> CoA + 3-Oxohexanoyl-CoA in the cytosol. butanoyl-CoA:acetyl-CoA C-butanoyltransferase (EC 2.3.1.16), encoded by gnl_Prokka_MAG1_2_891687_890530. KEGG R01177; MetaNetX MNXR95196.
- Acetyl-CoA + Octanoyl-CoA <=> CoA + 3-Oxodecanoyl-CoA in the cytosol. Octanoyl-CoA:acetyl-CoA C-acyltransferase (EC 2.3.1.16), encoded by gnl_Prokka_MAG1_2_891687_890530. KEGG R03778; MetaNetX MNXR95198.
- Acetyl-CoA + Myristoyl-CoA <=> CoA + 3-Oxopalmitoyl-CoA in the cytosol. myristoyl-CoA:acetylCoA C-myristoyltransferase (EC 2.3.1.16), encoded by gnl_Prokka_MAG1_2_891687_890530. KEGG R03991; MetaNetX MNXR95203.
- Acetyl-CoA + Decanoyl-CoA <=> CoA + 3-Oxododecanoyl-CoA in the cytosol. Decanoyl-CoA:acetyl-CoA C-acyltransferase (EC 2.3.1.16), encoded by gnl_Prokka_MAG1_2_891687_890530. KEGG R04742; MetaNetX MNXR95200.
- Acetyl-CoA + Hexanoyl-CoA <=> CoA + 3-Oxooctanoyl-CoA in the cytosol. Hexanoyl-CoA:acetyl-CoA C-acyltransferase (EC 2.3.1.16), encoded by gnl_Prokka_MAG1_2_891687_890530. KEGG R04747; MetaNetX MNXR109092.
- CoA + Benzoyl acetyl-CoA <=> H+ + Acetyl-CoA + Benzoyl-CoA in the cytosol. rxn03796 (EC 2.3.1.16), encoded by gnl_Prokka_MAG1_2_891687_890530. KEGG R05506; MetaNetX MNXR109642.
- Acetyl-CoA + Acyl-CoA <=> CoA + 3-Oxoacyl-CoA in the cytosol. Acyl-CoA:acetyl-CoA C-acyltransferase (EC 2.3.1.16), encoded by gnl_Prokka_MAG1_2_891687_890530. KEGG R00391; MetaNetX MNXR100928.
- Acetyl-CoA + Lauroyl-CoA <=> CoA + 3-Oxotetradecanoyl-CoA in the cytosol. Lauroyl-CoA:acetyl-CoA C-acyltransferase (EC 2.3.1.16), encoded by gnl_Prokka_MAG1_2_891687_890530. KEGG R03858; MetaNetX MNXR95201.
- Acetyl-CoA + OPC6-CoA <=> CoA + 3-Oxo-OPC8-CoA in the cytosol. rxn07681 (EC 2.3.1.16), encoded by gnl_Prokka_MAG1_2_891687_890530. KEGG R07891; MetaNetX MNXR111474.
- Acetyl-CoA + OPC4-CoA <=> CoA + 3-Oxo-OPC6-CoA in the cytosol. rxn07685 (EC 2.3.1.16), encoded by gnl_Prokka_MAG1_2_891687_890530. KEGG R07895; MetaNetX MNXR111478.
- Acetyl-CoA + (+)-7-Isojasmonic acid CoA <=> CoA + 3-Oxo-OPC4-CoA in the cytosol. rxn07689 (EC 2.3.1.16), encoded by gnl_Prokka_MAG1_2_891687_890530. KEGG R07899; MetaNetX MNXR111482.
- Acetyl-CoA + (4Z,7Z,10Z,13Z,16Z,19Z)-Docosahexaenoyl-CoA <=> CoA + (6Z,9Z,12Z,15Z,18Z,21Z)-3-Oxotetracosahexa-6,9,12,15,18,21-enoyl-CoA in the cytosol. rxn07727 (EC 2.3.1.16), encoded by gnl_Prokka_MAG1_2_891687_890530. KEGG R07937; MetaNetX MNXR111520.
- Acetyl-CoA + (4Z,7Z,10Z,13Z,16Z)-Docosapentaenoyl-CoA <=> CoA + (6Z,9Z,12Z,15Z,18Z)-3-Oxotetracosapenta-6,9,12,15,18-enoyl-CoA in the cytosol. rxn07743 (EC 2.3.1.16), encoded by gnl_Prokka_MAG1_2_891687_890530. KEGG R07953; MetaNetX MNXR111536.
- CoA + 7-Methyl-3-oxo-6-octenoyl-CoA <=> Acetyl-CoA + 5-Methylhex-4-enoyl-CoA in the cytosol. 7-methyl-3-oxo-6-octenoyl-CoA:acetyl-CoA C-acyltransferase (EC 2.3.1.16), encoded by gnl_Prokka_MAG1_2_891687_890530. KEGG R08091; MetaNetX MNXR111670.
- CoA + 5-Methyl-3-oxo-4-hexenoyl-CoA <=> H+ + Acetyl-CoA + Dimethylacryloyl-CoA in the cytosol. 3-methylcrotonyl-CoA:acetyl-CoA C-acyltransferase (EC 2.3.1.16), encoded by gnl_Prokka_MAG1_2_891687_890530. KEGG R08095; MetaNetX MNXR111674.
- 2-Oxoglutarate + L-Leucine <=> L-Glutamate + 4MOP in the cytosol. L-Leucine:2-oxoglutarate aminotransferase (EC 2.6.1.42), encoded by gnl_Prokka_MAG1_2_1670198_1671064. KEGG R01090; MetaNetX MNXR96229.
- 2-Oxoglutarate + L-Valine <=> L-Glutamate + 3-Methyl-2-oxobutanoate in the cytosol. L-Valine:2-oxoglutarate aminotransferase (EC 2.6.1.42), encoded by gnl_Prokka_MAG1_2_1670198_1671064. KEGG R01214; MetaNetX MNXR96230.
- 2-Oxoglutarate + L-Isoleucine <=> L-Glutamate + 3MOP in the cytosol. L-Isoleucine:2-oxoglutarate aminotransferase (EC 2.6.1.42), encoded by gnl_Prokka_MAG1_2_1670198_1671064. KEGG R02199; MetaNetX MNXR96228.
- NAD + CoA + 3MOP => CO2 + NADH + 2-Methylbutyryl-CoA in the cytosol. (S)-3-methyl-2-oxopentanoate:NAD+ 2-oxidoreductase (CoA-methylbutanoylating) (EC 1.2.1.25), encoded by gnl_Prokka_MAG1_2_1410528_1409650 and gnl_Prokka_MAG1_2_2388152_2389720. MetaNetX MNXR102174.
- NAD + CoA + 3-Methyl-2-oxobutanoate => CO2 + NADH + Isobutyryl-CoA in the cytosol. 3-methyl-2-oxobutanoate:NAD+ oxidoreductase (CoA-mehtylpropanoylating) (EC 1.2.1.25), encoded by gnl_Prokka_MAG1_2_1410528_1409650 and gnl_Prokka_MAG1_2_2388152_2389720. KEGG R01210; MetaNetX MNXR102173.
- NAD + CoA + 4MOP => CO2 + NADH + Isovaleryl-CoA in the cytosol. 4-methyl-2-oxopentanoate:NAD+ oxidoreductase (CoA-mehtylpropanoylating) (EC 1.2.1.25), encoded by gnl_Prokka_MAG1_2_1410528_1409650 and gnl_Prokka_MAG1_2_2388152_2389720. KEGG R01651; MetaNetX MNXR102172.
- CoA + 3alpha,7alpha-Dihydroxy-5beta-24-oxocholestanoyl-CoA => Propionyl-CoA + Chenodeoxyglycocholoyl-CoA in the cytosol. acetyl-CoA C-acyltransferase, putative / 3-ketoacyl-CoA thiolase, putative (EC 2.3.1.16), encoded by gnl_Prokka_MAG1_2_891687_890530.
- CoA + 3-Oxostearoyl-CoA => H+ + Acetyl-CoA + Palmitoyl-CoA in the cytosol. 3-ketoacyl-CoA thiolase (EC 2.3.1.16), encoded by gnl_Prokka_MAG1_2_891687_890530.